EMBL GEMs Pseudoramibacter alactolyticus ATCC 23263: genome-scale metabolic model of Pseudoramibacter alactolyticus ATCC 23263
Built automatically with CarveMe from the RefSeq genome (Machado et al. 2018, PMID 30192979).

The model has 1216 reactions, 927 metabolites and 541 genes. Metabolites by compartment: cytosol 717, extracellular space 114, periplasm 96.
The model file names no subsystems; reactions are grouped by the subsystem or pathway that their identifiers have in BiGG, VMH, KEGG or MetaCyc, so a group may be only a fragment of its pathway.

Subsystems (reactions, genes):
- Exchange and demand reactions: 116, 0
- Cell Envelope Biosynthesis: 113, 40
- Cofactor and Prosthetic Group Biosynthesis: 104, 78
- Glycerophospholipid metabolism: 85, 15
- Transport, Inner Membrane: 75, 24
- Nucleotide Salvage Pathway: 75, 29
- Alternate Carbon Metabolism: 70, 63
- Transport: 64, 58
- Membrane Lipid Metabolism: 42, 16
- Transport, extracellular: 29, 12
- Transport, Outer Membrane Porin: 25, 0
- Arginine and proline metabolism: 25, 18
- Tyrosine, Tryptophan, and Phenylalanine Metabolism: 22, 25
- Inorganic Ion Transport and Metabolism: 22, 11
- Purine and Pyrimidine Biosynthesis: 21, 23
- Glycolysis / Gluconeogenesis: 19, 26
- Methionine Metabolism: 18, 13
- Reactions with no subsystem: 16, 14
- Lipopolysaccharide Biosynthesis / Recycling: 15, 1
- Valine, leucine, and isoleucine metabolism: 14, 12
- Amino acids and related molecules: 12, 7
- Threonine and Lysine Metabolism: 12, 12
- Histidine metabolism: 11, 11
- Pyruvate metabolism: 9, 13
- Cysteine Metabolism: 9, 12
- Aromatic Compound degradation: 9, 3
- Pentose phosphate pathway: 8, 12
- Aromatic Compounds Degradation, B Ketoadipate pathway: 6, 2
- Citric Acid Cycle: 6, 7
- Glycine and Serine Metabolism: 6, 8
- Folate Metabolism: 6, 5
- Central Metabolism: 6, 4
- Lipids: 5, 3
- Alanine and Aspartate Metabolism: 5, 6
- Methylglyoxal Metabolism: 5, 7
- Oxidative Phosphorylation: 5, 3
- Anaplerotic Reactions: 5, 6
- PHAs Metabolism: 4, 0
- Butanoate metabolism: 4, 2
- Vitamins and Cofactor Biosynthesis: 4, 4
- Nitrogen metabolism: 4, 3
- Carbohydrates and related molecules: 4, 2
- Transport, Outer Membrane: 4, 0
- Fatty Acid Degradation: 3, 3
- Nucleotide Metabolism: 3, 3
- Glycerolipid metabolism: 3, 4
- Folate biosynthesis: 3, 0
- Fatty acid activation: 3, 2
- Galactose metabolism: 3, 0
- Glyoxylate and dicarboxylate metabolism: 3, 2
- Fatty acid synthesis: 3, 2
- Energy Metabolism: 3, 4
- Amino Acid Metabolism: 3, 5
- Nucleotides: 2, 1
- Thiamine metabolism: 2, 2
- 1 2 Propanediol Catabolism: 2, 2
- Tryptophan metabolism: 2, 1
- Sulfur metabolism: 2, 1
- Purine metabolism: 2, 0
- Pyrimidine metabolism: 2, 1
- Secondary transporters: 2, 0
- Fatty Acid Metabolism: 2, 0
- Riboflavin metabolism: 2, 2
- Polyprenyl Metabolism: 2, 1
- Fructose and mannose metabolism: 2, 3
- Glutamate metabolism: 2, 3
- Calvin cycle/Pentose phosphate pathway: 2, 1
- Glycine, serine, alanine, and threonine metabolism: 2, 2
- Redox Metabolism: 2, 1
- NAD Metabolism: 2, 1
- Biomass and maintenance functions: 2, 3
- TCA cycle: 2, 3
- Gluconeogenesis: 2, 2
- Benzoate degradation: 1, 1
- Urea cycle and metabolism of amino groups: 1, 1
- Aminosugars metabolism: 1, 0
- Pyruvate Met: 1, 1
- Stickland Reaction: 1, 0
- Ubiquinone Biosynthesis: 1, 0
- ATP-driven transport: 1, 0
- Glycine, serine and threonine metabolism: 1, 0
- Coenzymes and prosthetic groups: 1, 1
- Other Amino Acid Metabolism: 1, 1
- Other function: 1, 1
- Wood Ljungadhl Pathway: 1, 1
- Pyrimidine catabolism: 1, 1
- Glutathione metabolism: 1, 1
- Nitrite metabolism: 1, 1
- Citrate cycle (TCA cycle): 1, 1
- Fatty acid elongation: 1, 2
- Murein Recycling: 1, 1
- Starch and sucrose metabolism: 1, 1
- Nicotinate and nicotinamide metabolism: 1, 1
- Nitrate Reduction Pathway: 1, 3
- Photorespiration/Glyoxylate Degredation: 1, 1
- Nucleotides and nucleic acids: 1, 1
- Vitamin B6 metabolism: 1, 1
- Pentose and glucuronate interconversions: 1, 2
- Cofactor Metabolism: 1, 1
- Lipopolysaccharide biosynthesis: 1, 1

Biomass reaction Biomass reaction: 0.000215957 10-Formyltetrahydrofolate + 0.497466 L-Alanine + 0.000215957 S-Adenosyl-L-methionine + 0.286451 L-Arginine + 0.233442 L-Asparagine + 0.233442 L-Aspartate + 52.4155 ATP + 0.00504062 Calcium + 0.00504062 Chloride + 0.000557809 Coenzyme A + 9.68419e-05 Co2+ + 0.129292 CTP + 0.000686609 Cu2+ + 0.0886878 L-Cysteine + 0.0253397 DATP + 0.0261638 DCTP + 0.0261638 DGTP + 0.0253397 DTTP + 0.000215957 Flavin adenine dinucleotide oxidized + 0.00650293 Fe2+ + 0.00756142 Fe3+ + 0.254849 L-Glutamine + 0.254849 L-Glutamate + 0.59329 Glycine + 0.208303 GTP + 47.0666 H2O + 0.0917461 L-Histidine + 0.281354 L-Isoleucine + 0.189029 Potassium + 0.436303 L-Leucine + 0.332324 L-Lysine + 0.148832 L-Methionine + 0.00840103 Magnesium + 0.000215957 5,10-Methylenetetrahydrofolate + 0.000669178 Mn2+ + 9.68419e-05 Menaquinol 8 + 0.00177318 Nicotinamide adenine dinucleotide + 0.000432883 Nicotinamide adenine dinucleotide phosphate + 0.179414 L-Phenylalanine + 0.214074 L-Proline + 0.000215957 Pyridoxal 5'-phosphate + 0.000215957 Riboflavin + 0.208977 L-Serine + 0.004201 Sulfate + 0.000215957 5,6,7,8-Tetrahydrofolate + 0.000215957 Thiamine diphosphate + 0.245675 L-Threonine + 0.0550478 L-Tryptophan + 0.133541 L-Tyrosine + 0.0968419 Undecaprenyl-diphospho-N-acetylmuramoyl-(N-acetylglucosamine)-L-ala-D-glu-meso-2,6-diaminopimeloyl-D-ala-D-ala + 0.139553 UTP + 0.409798 L-Valine + 0.000330231 Zinc => 52.2462 ADP + 52.2462 H+ + 52.242 Phosphate + 0.749462 Diphosphate